Fructose and mannose metabolism in Saccharomyces cerevisiae S288C
Subsystem of The Consensus Genome-Scale Metabolic Model of Yeast (hongzhonglu/digital_cell_course), a genome-scale metabolic model of Saccharomyces cerevisiae S288C. It holds 7 reactions and 9 genes.

1. D-sorbitol dehydrogenase (D-fructose producing), EC 1.1.1.14
   D-glucitol + NAD -> D-fructose + H+ + NADH  (cytoplasm)
   Genes: SOR2 [YDL246C] or SOR1 [YJR159W]
   KEGG R00875; MetaNetX MNXR104283

2. fructose-2,6-bisphosphate 2-phosphatase, EC 3.1.3.46
   beta-D-fructose 2,6-bisphosphate + H2O -> D-fructose 6-phosphate + phosphate  (cytoplasm)
   Genes: YLR345W or FBP26 [YJL155C]
   KEGG R00763; MetaNetX MNXR106671

3. mannose-6-phosphate isomerase, EC 5.3.1.8
   D-mannose 6-phosphate <-> D-fructose 6-phosphate  (cytoplasm)
   Genes: PMI40 [YER003C]
   KEGG R00772; MetaNetX MNXR106679
   Note: alternative MetaNetX ID MNXR124423 (PR #220)

4. mannose-1-phosphate guanylyltransferase, EC 2.7.7.13
   D-mannose 1-phosphate + GTP + H+ -> diphosphate + GDP-alpha-D-mannose  (cytoplasm)
   Genes: PSA1 [YDL055C]
   KEGG R00885; MetaNetX MNXR101375

5. phosphomannomutase, EC 5.4.2.8
   D-mannose 1-phosphate <-> D-mannose 6-phosphate  (cytoplasm)
   Genes: SEC53 [YFL045C]
   KEGG R01818; MetaNetX MNXR101729

6. fructose-1-phosphate kinase
   ATP + D-fructose 1-phosphate -> ADP + D-fructose 1,6-bisphosphate + H+  (cytoplasm)

7. D-glyceraldehyde kinase, EC 2.7.1.28
   ATP + D-glyceraldehyde -> ADP + glyceraldehyde 3-phosphate + H+  (cytoplasm)
   Genes: DAK1 [YML070W] or DAK2 [YFL053W]
   Rhea 13941; KEGG R01059; MetaNetX MNXR146589
   Note: New rxns from databases curation (PR #304)